Reactions with no subsystem in an organism or community that the file does not name
Subsystem of SRR9205666.asm1 (Gibbons-Lab/2021_microbiome_course_data), a genome-scale metabolic model of an organism or community that the file does not name. It holds 47 reactions and 34 genes.

1. Aryl alcohol dehydrogenase (AALDH)
   Nicotinamide adenine dinucleotide - reduced + Phenylacetaldehyde <=> Nicotinamide adenine dinucleotide + Phenylethyl alcohol  (cytosol)
   Genes: k141_35_2

2. Phosphoadenylyl selenate reductase  thioredoxin (ADSELR)
   3'-Phosphoadenylylselenate + Reduced thioredoxin => 2 H+ + Adenosine 3',5'-bisphosphate + Selenite + Oxidized thioredoxin  (cytosol)
   Genes: k141_37_30 or k141_59_32 or k141_67_179

3. Phosphomethylpyrimidine synthase (AHMMPS2)
   5-amino-1-(5-phospho-D-ribosyl)imidazole + S-Adenosyl-L-methionine => 4-Amino-2-methyl-5-phosphomethylpyrimidine + Carbon monoxide + 5'-Deoxyadenosine + Formate + H+ + L-Methionine  (cytosol)
   Genes: k141_9_28

4. 4-amino-5-hydroxymethyl-2-methylpyrimidine 5-phosphotransferase (ATP) (AHMMPDPT)
   4-Amino-2-methyl-5-phosphomethylpyrimidine + ATP => 2-Methyl-4-amino-5-hydroxymethylpyrimidine diphosphate + ADP + H+  (cytosol)

5. Biomass reaction (Growth)
   0.000223 10-Formyltetrahydrofolate + 0.513689 L-Alanine + 0.000223 S-Adenosyl-L-methionine + 0.295792 L-Arginine + 0.241055 L-Asparagine + 0.241055 L-Aspartate + 54.1248 ATP + 0.005205 Calcium + 0.005205 Chloride + 0.000576 Coenzyme A + 0.0001 Co2+ + 0.133508 CTP + 0.000709 Copper + 0.09158 L-Cysteine + 0.026166 DATP + 0.027017 DCTP + 0.027017 DGTP + 0.026166 DTTP + 0.000223 Flavin adenine dinucleotide oxidized + 0.006715 Fe2+ + 0.007808 Iron (Fe3+) + 0.26316 L-Glutamine + 0.26316 L-Glutamate + 0.612638 Glycine + 0.215096 GTP + 48.6015 H2O + 0.094738 L-Histidine + 0.290529 L-Isoleucine + 0.195193 Potassium + 0.450531 L-Leucine + 0.343161 L-Lysine + 0.153686 L-Methionine + 0.008675 Magnesium + 0.000223 5,10-Methylenetetrahydrofolate + 0.000691 Manganese + 0.0001 Menaquinol 8 + 0.001831 Nicotinamide adenine dinucleotide + 0.000447 Nicotinamide adenine dinucleotide phosphate + 0.185265 L-Phenylalanine + 0.221055 L-Proline + 0.000223 Pyridoxal 5'-phosphate + 0.000223 Riboflavin C17H20N4O6 + 0.215792 L-Serine + 0.004338 Sulfate + 0.000223 5,6,7,8-Tetrahydrofolate + 0.000223 Thiamine diphosphate + 0.253687 L-Threonine + 0.056843 L-Tryptophan + 0.137896 L-Tyrosine + 0.1 Undecaprenyl-diphospho-N-acetylmuramoyl-(N-acetylglucosamine)-L-ala-D-glu-meso-2,6-diaminopimeloyl-D-ala-D-ala + 0.144104 UTP + 0.423162 L-Valine + 0.000341 Zinc => 53.95 ADP + 53.95 H+ + 53.9457 Phosphate + 0.773903 Diphosphate  (cytosol)

6. Anthranilate synthase (NH3) (ANSN)
   Chorismate + Ammonia => Anthranilate + H2O + Pyruvate  (cytosol)
   Genes: k141_34_39 and k141_34_40

7. Pyruvate acetaldehydetransferase (decarboxylating) (ACLSa_1)
   2 H+ + Pyruvate + Thiamine diphosphate => 2-(alpha-Hydroxyethyl)thiamine diphosphate + CO2  (cytosol)
   Genes: k141_91_168

8. 2-aceto-2-hydroxybutanoate synthase (ACHBS2)
   2-(alpha-Hydroxyethyl)thiamine diphosphate + 2-Oxobutanoate => (S)-2-Aceto-2-hydroxybutanoate + H+ + Thiamine diphosphate  (cytosol)
   Genes: k141_91_168

9. PDC
   2-(alpha-Hydroxyethyl)thiamine diphosphate <=> Acetaldehyde + Thiamine diphosphate  (cytosol)

10. Acetolactate synthase (ACLSb_1)
   2-(alpha-Hydroxyethyl)thiamine diphosphate + Pyruvate => (S)-2-Acetolactate + H+ + Thiamine diphosphate  (cytosol)
   Genes: k141_91_168

11. L-alanine dehydrogenase (ALAD_L2)
   2 H+ + Nicotinamide adenine dinucleotide - reduced + Ammonia + Pyruvate => L-Alanine + H2O + Nicotinamide adenine dinucleotide  (cytosol)
   Genes: k141_40_7

12. L-aspartate oxidase (deaminating; oxaloacetate) (ASPO5_2)
   L-Aspartate + H2O + O2 => Hydrogen peroxide + H+ + Ammonia + Oxaloacetate  (cytosol)
   Genes: k141_4_14

13. CTP synthase (NH3) (CTPS1_2)
   ATP + Ammonia + UTP => ADP + CTP + H+ + Phosphate  (cytosol)
   Genes: k141_43_48

14. Diaminohydroxyphosphoribosylaminopyrimidine deaminase (DHPPDA_2)
   2 5 Diamino 6 hydroxy 4 5 phosphoribosylamino pyrimidine + H2O => 5-Amino-6-(5'-phosphoribosylamino)uracil + Ammonia  (cytosol)
   Genes: k141_83_117

15. FGFT
   N2-Formyl-N1-(5-phospho-D-ribosyl)glycinamide + 2 H+ + 5,6,7,8-Tetrahydrofolate => N1-(5-Phospho-D-ribosyl)glycinamide + H2O + 5,10-Methenyltetrahydrofolate  (cytosol)
   Genes: k141_97_125

16. Flavodoxin reductase (NADPH) (FLDR), EC 1.19.1.1
   Flavodoxin (oxidized) - obsolete + H+ + Nicotinamide adenine dinucleotide phosphate - reduced => Flavodoxin (reduced) - obsolete + Nicotinamide adenine dinucleotide phosphate  (cytosol)
   Genes: k141_102_56 or k141_53_21

17. Aldose 1 epimerase (GALM)
   D-Galactose <=> Alpha D galactose  (cytosol)
   Genes: k141_26_7

18. Galactokinase (GALK2)
   Alpha D galactose + ATP => ADP + Alpha-D-Galactose 1-phosphate + H+  (cytosol)
   Genes: k141_26_9

19. Glutamine synthetase (GLNS_1)
   ATP + L-Glutamate + Ammonia => ADP + L-Glutamine + Phosphate  (cytosol)
   Genes: k141_43_2 or k141_60_101

20. Glutamyl tRNA synthetase (GLUTRS_2)
   ATP + L-Glutamate + TRNA (Glu) => AMP + L-Glutamyl-tRNA(Glu) + Diphosphate  (cytosol)
   Genes: k141_100_11

21. Glutaredoxin reductase (GRXR), EC 1.8.4.2
   Glutaredoxin (oxidized) + 2 Reduced glutathione => Glutaredoxin (reduced) + Oxidized glutathione  (cytosol)

22. Histidinol dehydrogenase (HISTDa_1)
   L-Histidinol + Nicotinamide adenine dinucleotide => 2 H+ + L-Histidinal + Nicotinamide adenine dinucleotide - reduced  (cytosol)
   Genes: k141_37_37

23. Histidinal dehydrogenase (HISTDb_1)
   H2O + L-Histidinal + Nicotinamide adenine dinucleotide => H+ + L-Histidine + Nicotinamide adenine dinucleotide - reduced  (cytosol)
   Genes: k141_37_37

24. Hydroxymethylbilane synthase (HMBS_1)
   H2O + 4 Porphobilinogen => 4 H+ + Hydroxymethylbilane + 4 Ammonia  (cytosol)

25. 2C-methyl-D-erythritol 2,4 cyclodiphosphate dehydratase (FRDX) (MECDPDH3_syn)
   2-C-methyl-D-erythritol 2,4-cyclodiphosphate + 2 Reduced ferredoxin + H+ => 2 Oxidized ferredoxin + 1-hydroxy-2-methyl-2-(E)-butenyl 4-diphosphate + H2O  (cytosol)
   Genes: k141_67_47

26. NADH peroxidase (NADHPO), EC 1.11.1.1
   Hydrogen peroxide + H+ + Nicotinamide adenine dinucleotide - reduced => 2 H2O + Nicotinamide adenine dinucleotide  (cytosol)
   Genes: k141_91_65 or (k141_83_76 and k141_83_77)

27. NADH oxidase (NOX), EC 1.6.3.1, 1.6.3.3
   H+ + Nicotinamide adenine dinucleotide - reduced + O2 => Hydrogen peroxide + Nicotinamide adenine dinucleotide  (cytosol)
   Genes: k141_91_65

28. Naphthoate synthase a (NPHSa)
   H+ + O-Succinylbenzoyl-CoA => 1,4-Dihydroxy-2-naphthoyl-CoA + H2O  (cytosol)
   Genes: k141_91_59

29. Naphthoate synthase b (NPHSb)
   1,4-Dihydroxy-2-naphthoyl-CoA + H2O => Coenzyme A + 1,4-Dihydroxy-2-naphthoate + H+  (cytosol)

30. Pyrodoxine-5-phosphate synthase a (PDX5PSa)
   Nicotinamide adenine dinucleotide + O-Phospho-4-hydroxy-L-threonine => 2-Amino-3-oxo-4-phosphonooxybutyrate + H+ + Nicotinamide adenine dinucleotide - reduced  (cytosol)
   Genes: k141_91_216

31. Pyrodoxine-5-phosphate synthase b (PDX5PSb)
   2-Amino-3-oxo-4-phosphonooxybutyrate + H+ => 3-Amino-2-oxopropyl phosphate + CO2  (cytosol)

32. Pyrodoxine-5-phosphate synthase c (PDX5PSc)
   3-Amino-2-oxopropyl phosphate + 1-deoxy-D-xylulose 5-phosphate <=> 2 H2O + H+ + Pyridoxine 5'-phosphate + Phosphate  (cytosol)
   Genes: k141_93_20

33. Prenyl transferase (PREN)
   Farnesyl diphosphate + 4 Isopentenyl diphosphate => All-trans-Heptaprenyl diphosphate + 4 Diphosphate  (cytosol)
   Genes: k141_48_53

34. L-threonine deaminase (THRD_L_1)
   L-Threonine => 2-Oxobutanoate + H+ + Ammonia  (cytosol)
   Genes: k141_25_69

35. Tryptophan synthase (TRPS3_1)
   C'-(3-Indolyl)-glycerol 3-phosphate => Glyceraldehyde 3-phosphate + Indole  (cytosol)
   Genes: k141_34_38 and k141_34_44

36. Tryptophan synthase (TRPS2_1)
   Indole + L-Serine <=> H2O + L-Tryptophan  (cytosol)
   Genes: k141_34_38 and k141_34_44

37. Aromatic amino acid aminotransferase phenylalanine (araphe3)
   Indolepyruvate + L-Phenylalanine <=> Phenylpyruvate + L-Tryptophan  (cytosol)
   Genes: k141_18_20

38. Aromatic amino acid aminotransferase phenylalanine (araphe1)
   4-Methyl-2-oxopentanoate + L-Phenylalanine <=> L-Leucine + Phenylpyruvate  (cytosol)
   Genes: k141_18_20

39. Aromatic amino acid aminotransferase tryptophan (aratry1)
   4-Methyl-2-oxopentanoate + L-Tryptophan <=> Indolepyruvate + L-Leucine  (cytosol)
   Genes: k141_18_20

40. Aromatic amino acid aminotransferase tryptophan (aratry2)
   (S)-3-Methyl-2-oxopentanoate + L-Tryptophan <=> L-Isoleucine + Indolepyruvate  (cytosol)
   Genes: k141_18_20

41. Aromatic amino acid aminotransferase phenylalanine (araphe2)
   (S)-3-Methyl-2-oxopentanoate + L-Phenylalanine <=> L-Isoleucine + Phenylpyruvate  (cytosol)
   Genes: k141_18_20

42. Aromatic amino acid aminotransferase tyrosine (aratyr2)
   (S)-3-Methyl-2-oxopentanoate + L-Tyrosine <=> 3-(4-Hydroxyphenyl)pyruvate + L-Isoleucine  (cytosol)
   Genes: k141_18_20

43. Aromatic amino acid aminotransferase tyrosine (aratyr1)
   4-Methyl-2-oxopentanoate + L-Tyrosine <=> 3-(4-Hydroxyphenyl)pyruvate + L-Leucine  (cytosol)
   Genes: k141_18_20

44. Aromatic amino acid aminotransferase tyrosine (aratyr3)
   Phenylpyruvate + L-Tyrosine <=> 3-(4-Hydroxyphenyl)pyruvate + L-Phenylalanine  (cytosol)
   Genes: k141_18_20

45. Aromatic amino acid aminotransferase tyrosine (aratyr4)
   Indolepyruvate + L-Tyrosine <=> 3-(4-Hydroxyphenyl)pyruvate + L-Tryptophan  (cytosol)
   Genes: k141_18_20

46. Glycine oxidoreductase (NADH) (GOR1)
   Glyoxylate + 2 H+ + Nicotinamide adenine dinucleotide - reduced + Ammonia => Glycine + H2O + Nicotinamide adenine dinucleotide  (cytosol)
   Genes: k141_40_7

47. Glycine oxidase (GOX)
   Glycine + H2O + O2 => Glyoxylate + Hydrogen peroxide + H+ + Ammonia  (cytosol)
   Genes: k141_9_29

Genes: k141_35_2, k141_91_168, k141_37_30, k141_59_32, k141_67_179, k141_9_28, k141_40_7, k141_34_39, k141_34_40, k141_4_14, k141_43_48, k141_83_117, k141_97_125, k141_102_56, k141_53_21, k141_26_9, k141_26_7, k141_43_2, k141_60_101, k141_100_11, k141_9_29, k141_37_37, k141_67_47, k141_91_65, k141_83_76, k141_83_77, k141_91_59, k141_91_216, k141_93_20, k141_48_53, k141_25_69, k141_34_38, k141_34_44, k141_18_20